Vitamin B2 metabolism in Vibrio fluvialis 560
Subsystem of AGORA2 Vibrio fluvialis 560, a genome-scale metabolic model of Vibrio fluvialis 560, version 2.01. It holds 12 reactions and 15 genes.

1. 3,4-Dihydroxy-2-butanone-4-phosphate synthase (DB4PS), EC 4.1.99.12
   D-ribulose 5-phosphate(2-) -> 3,4-dihydroxy-2-butanone 4-phosphate + Formate + H+  (cytosol)
   Genes: (g.244760.CDS.858 or g.244760.CDS.4032) and (g.244760.CDS.2325 or g.244760.CDS.4032)

2. riboflavin synthase (RBFSa), EC 2.5.1.9
   4-(1-D-Ribitylamino)-5-aminouracil + 3,4-dihydroxy-2-butanone 4-phosphate -> 6,7-Dimethyl-8-(1-D-ribityl)lumazine + 2 H2O + phosphate  (cytosol)
   Genes: g.244760.CDS.4202

3. riboflavin synthase (RBFSb), EC 2.5.1.9
   2 6,7-Dimethyl-8-(1-D-ribityl)lumazine -> 4-(1-D-Ribitylamino)-5-aminouracil + Riboflavin  (cytosol)
   Genes: g.244760.CDS.4092

4. Riboflavin Kinase (RBFK), EC 2.7.1.26
   ATP + Riboflavin -> ADP + FMN + H+  (cytosol)
   Genes: (g.244760.CDS.2367) and (g.244760.CDS.2367)

5. FMN Adenylyltransferase (FMNAT), EC 2.7.7.2
   ATP + FMN + H+ -> FAD + Diphosphate  (cytosol)
   Genes: (g.244760.CDS.2367) and (g.244760.CDS.2367)

6. Ferroxidase (FERO), EC 1.16.3.1
   4 Fe2+ + 4 H+ + O2 -> 4 Fe3+ + 2 H2O  (cytosol)
   Genes: g.244760.CDS.567

7. GTP cyclohydrolase II (GTPCII), EC 3.5.4.25
   GTP + 3 H2O -> 2,5-Diamino-6-hydroxy-4-(5-phosphoribosylamino)-pyrimidine + Formate + 2 H+ + Diphosphate  (cytosol)
   Genes: g.244760.CDS.858 or g.244760.CDS.4032

8. diaminohydroxyphosphoribosylaminopyrimidine deaminase (DHPPDA), EC 3.5.4.26
   2,5-Diamino-6-hydroxy-4-(5-phosphoribosylamino)-pyrimidine + H2O + H+ -> 5-Amino-6-(5-phosphoribosylamino)uracil + Ammonium  (cytosol)
   Genes: ((g.244760.CDS.4047) and (g.244760.CDS.991 or g.244760.CDS.4047)) or ((g.244760.CDS.1352 or g.244760.CDS.4072))

9. 5-amino-6-(5-phosphoribosylamino)uracil reductase (APRAUR), EC 1.1.1.193
   5-Amino-6-(5-phosphoribosylamino)uracil + H+ + NADPH -> 5-Amino-6-(5-phosphoribitylamino)uracil + NADP+  (cytosol)
   Genes: ((g.244760.CDS.4047)) or ((g.244760.CDS.4047))

10. pyrimidine phosphatase (PMDPHT), EC 3.1.3.-
   5-Amino-6-(5-phosphoribitylamino)uracil + H2O -> 4-(1-D-Ribitylamino)-5-aminouracil + phosphate  (cytosol)

11. GTP diphosphokinase (GTPDPK), EC 2.7.6.5
   ATP + GTP -> AMP + Guanosine 3-diphosphate 5-triphosphate + H+  (cytosol)
   Genes: ((g.244760.CDS.2566)) or ((g.244760.CDS.782))

12. 5-Nucleotidase (dTMP) (NTD5_a), EC 3.1.3.35, 3.1.3.5, 3.1.3.89
   H2O + NMN -> phosphate + N-Ribosylnicotinamide  (cytosol)
   Genes: g.244760.CDS.710 or g.244760.CDS.3552